prepared_model (Unsaif/metabolic_modelling_advancements): Aromatic Compounds Degradation, B Ketoadipate pathway
Organism: Pseudomonas putida KT2440
23 reactions and 29 genes.
The model file names no subsystems; reactions are grouped by the subsystem or pathway that their identifiers have in BiGG, VMH, KEGG or MetaCyc, so a group may be only a fragment of its pathway.

reaction | equation | compartment | EC | gene rule | PMID
CAFFCOA: Feruloyl coenzyme A synthetase  AMP forming | 3,4-Dihydroxy-trans-cinnamate + ATP + CoA → AMP + Caffeoyl-CoA + Diphosphate | cytosol | 6.2.1.12 | fcs | -
CACOAHA: Enoyl CoA hydratasealdolase | Caffeoyl-CoA + H2O → 3,4-dihydroxybenzaldehyde + Acetyl-CoA | cytosol | - | PP_3358 | -
VNDH_3: Vanillin NAD oxidoreductase  34dhbald | 3,4-dihydroxybenzaldehyde + H2O + NAD+ → 3,4-Dihydroxybenzoate + 2 H+ + NADH | cytosol | - | vdh | -
PCADYOX: Protocatechuate 3 4 dioxygenase | 3,4-Dihydroxybenzoate + O2 → Cis,cis-Butadiene-1,2,4-tricarboxylate + 2 H+ | cytosol | 1.13.11.3 | pcaG and pcaH | -
MUCCY_kt: 3 carboxy cis cis muconate cycloisomerase | Cis,cis-Butadiene-1,2,4-tricarboxylate + H+ → 4-Carboxymuconolactone | cytosol | 5.5.1.2 | pcaB | -
4CMLCL_kt: 4-CARBOXYMUCONOLACTONE-DECARBOXYLASE-RXN | 4-Carboxymuconolactone + H+ → 5-Oxo-4,5-dihydrofuran-2-acetate + CO2 | cytosol | 4.1.1.44 | pcaC or PP_3648 | -
MUCLI: Mucolactone isomerase | Mucolactone ⇌ 5-Oxo-4,5-dihydrofuran-2-acetate | cytosol | 5.3.3.4 | catC | -
OXOAEL: 3-oxoadipate enol-lactone hydrolase | 5-Oxo-4,5-dihydrofuran-2-acetate + H2O → 3-Oxoadipate + H+ | cytosol | 3.1.1.24 | pcaD | -
3OADPCOAT: 3-oxoadipate CoA-transferase | 3-Oxoadipate + Succinyl-CoA → 3-Oxoadipyl-CoA + Succinate | cytosol | 2.8.3.6 | pcaI and pcaJ | -
DHSKDH: Dehydroshikimate dehydratase | 3-Dehydroshikimate → 3,4-Dihydroxybenzoate + H2O | cytosol | 4.2.1.118 | quiC | -
BZ12DOX: Benzoate 1,2-dioxygenase | Benzoate + H+ + NADH + O2 → Cis-1,2-Dihydroxycyclohexa-3,5-diene-1-carboxylate + NAD+ | cytosol | 1.14.12.10 | (pWW0_102 and pWW0_101 and pWW0_100) or (benA and benB and benC) | -
BZDIOLDH: 1,2-dihydrodihydroxybenzoate dehydrogenase | Cis-1,2-Dihydroxycyclohexa-3,5-diene-1-carboxylate + NAD+ → Catechol + CO2 + NADH | cytosol | 1.3.1.25 | benD or pWW0_099 | -
CATDOX: Catechol 1,2-dioxygenase; | Catechol + O2 → Cis,cis-Muconate + 2 H+ | cytosol | 1.13.11.1 | catA-II or catA-I | -
MUCCYCI: Muconate cycloisomerase | Cis,cis-Muconate + H+ ⇌ Mucolactone | cytosol | 5.5.1.1 | catB | -
COALCDH: Coniferyl alcohol dehydrogenase | Coniferol + NAD+ → Coniferyl aldehyde + H+ + NADH | cytosol | - | calA | -
COALDDH: Coniferyl aldehyde dehydrogenase | Coniferyl aldehyde + H2O + NAD+ → Ferulate + 2 H+ + NADH | cytosol | 1.2.1.68 | calB | -
FERULCOAS: Feruloyl coenzyme A synthetase  AMP forming | ATP + CoA + Ferulate → AMP + Feruloyl-CoA + Diphosphate | cytosol | 6.2.1.12, 6.2.1.34 | fcs | -
FCOAHA: Enoyl coa hydratasealdolase | Feruloyl-CoA + H2O → Acetyl-CoA + Vanillin | cytosol | 4.1.2.41 | PP_3358 | -
VNDH: VanillinNAD oxidoreductase | H2O + NAD+ + Vanillin → 2 H+ + NADH + Vanillate | cytosol | 1.2.1.67 | vdh | -
VNTDM: Vanillateoxygen oxidoreductase  demethylating | H+ + NADH + O2 + Vanillate → 3,4-Dihydroxybenzoate + Formaldehyde + H2O + NAD+ | cytosol | 1.14.13.82 | vanA and vanB | -
4CMCOAS: 4-Coumarate:Coa Ligase (AMP-Forming) | Trans 4 Hydroxycinnamate + ATP + CoA → AMP + P coumaroyl CoA C30H38N7O18P3S1 + Diphosphate | cytosol | 6.2.1.12 | fcs | -
COCOAHA: Enoyl CoA hydratasealdolase | P coumaroyl CoA C30H38N7O18P3S1 + H2O → 4-Hydroxybenzaldehyde + Acetyl-CoA | cytosol | - | PP_3358 | -
4HBHYOX: 4 hydroxybenzoate NADPHoxygen oxidoreductase  3 hydroxylating | 4-Hydroxybenzoate + H+ + NADPH + O2 → 3,4-Dihydroxybenzoate + H2O + NADP+ | cytosol | 1.14.13.33, 1.14.13.2 | pobA | -